Pathway: Nucleotide metabolism - Sulfurimicrobium lacus skT11
KEGG pathway slac01232
Organism: Sulfurimicrobium lacus skT11 (Prokaryotes > Bacteria > Betaproteobacteria > Sulfurimicrobium)
The steps and any description are KEGG's general ones. This genome's genes are matched to them by orthology.
Only part of this genome's gene assignments is listed here.
Class: Pathway map

[Deoxyribonucleotide biosynthesis, ADP/GDP/CDP/UDP => dATP/dGTP/dCTP/dUTP (module M00053, complete in this genome)]
Step 1: ADP => dADP. dADP + Thioredoxin disulfide + H2O <=> Thioredoxin + ADP (R02017, EC 1.17.4.1). Catalysed by ribonucleoside-diphosphate reductase alpha chain: SKTS_10680, nrdA (SKTS_27960); ribonucleoside-diphosphate reductase beta chain: nrdB (SKTS_27950).
Step 2: dADP <=> dATP. ATP + dADP <=> ADP + dATP (R01137, EC 2.7.4.6). Catalysed by nucleoside-diphosphate kinase: ndk (SKTS_26670).
Step 3: New starting compound: GDP => dGDP. dGDP + Thioredoxin disulfide + H2O <=> GDP + Thioredoxin (R02019, EC 1.17.4.1). Catalysed by ribonucleoside-diphosphate reductase alpha chain: SKTS_10680, nrdA; ribonucleoside-diphosphate reductase beta chain: nrdB.
Step 4: dGDP <=> dGTP. ATP + dGDP <=> ADP + dGTP (R01857, EC 2.7.4.6). Catalysed by nucleoside-diphosphate kinase: ndk.
Step 5: New starting compound: CDP => dCDP. dCDP + Thioredoxin disulfide + H2O <=> Thioredoxin + CDP (R02024, EC 1.17.4.1). Catalysed by ribonucleoside-diphosphate reductase alpha chain: SKTS_10680, nrdA; ribonucleoside-diphosphate reductase beta chain: nrdB.
Step 6: dCDP <=> dCTP. ATP + dCDP <=> ADP + dCTP (R02326, EC 2.7.4.6). Catalysed by nucleoside-diphosphate kinase: ndk.
Step 7: New starting compound: UDP <=> dUDP. dUDP + Thioredoxin disulfide + H2O <=> Thioredoxin + UDP (R02018, EC 1.17.4.1). Catalysed by ribonucleoside-diphosphate reductase alpha chain: SKTS_10680, nrdA; ribonucleoside-diphosphate reductase beta chain: nrdB.
Step 8: dUDP <=> dUTP. ATP + dUDP <=> ADP + dUTP (R02331, EC 2.7.4.6). Catalysed by nucleoside-diphosphate kinase: ndk.

[Pyrimidine deoxyribonucleotide biosynthesis, UDP => dTTP (module M00938, complete in this genome)]
Step 1: UDP <=> dUDP. Reaction R02018 (SKTS_10680, nrdA, nrdB), as in step 7 of module M00053.
Step 2: dUDP <=> dUTP. Reaction R02331 (ndk), as in step 8 of module M00053.
Step 3: dUTP => dUMP. dUTP + H2O <=> dUMP + Diphosphate (R02100, EC 3.6.1.23). Catalysed by dUTP diphosphatase: dut (SKTS_12120).
Step 4: dUMP => dTMP. dUMP + 5,10-Methylenetetrahydrofolate <=> Dihydrofolate + dTMP (R02101, EC 2.1.1.45). Catalysed by thymidylate synthase: thyA (SKTS_20170).
Step 5: dTMP => dTDP. ATP + dTMP <=> ADP + dTDP (R02094, EC 2.7.4.9). Catalysed by dTMP kinase: tmk (SKTS_10790).
Step 6: dTDP <=> dTTP. ATP + dTDP <=> ADP + dTTP (R02093, EC 2.7.4.6). Catalysed by nucleoside-diphosphate kinase: ndk.

[Guanine ribonucleotide biosynthesis, IMP => GDP,GTP (module M00050, complete in this genome)]
Step 1: IMP => Xanthosine 5'-phosphate. IMP + NAD+ + H2O <=> Xanthosine 5'-phosphate + NADH + H+ (R01130, EC 1.1.1.205). Catalysed by IMP dehydrogenase: guaB (SKTS_20300).
Step 2: Xanthosine 5'-phosphate => GMP. ATP + Xanthosine 5'-phosphate + Ammonia <=> AMP + Diphosphate + GMP (R01230, EC 6.3.5.2). Catalysed by GMP synthase (glutamine-hydrolysing): guaA (SKTS_20310). Alternatively: ATP + Xanthosine 5'-phosphate + L-Glutamine + H2O <=> AMP + Diphosphate + GMP + L-Glutamate (R01231, EC 6.3.5.2). Catalysed by GMP synthase (glutamine-hydrolysing): guaA.
Step 3: GMP <=> GDP. ATP + GMP <=> ADP + GDP (R00332, EC 2.7.4.8). Catalysed by guanylate kinase: gmk (SKTS_29870).
Step 4: GDP <=> GTP. ATP + GDP <=> ADP + GTP (R00330, EC 2.7.4.6). Catalysed by nucleoside-diphosphate kinase: ndk.

[Pyrimidine ribonucleotide biosynthesis, UMP => UDP/UTP,CDP/CTP (module M00052, complete in this genome)]
Step 1: UMP <=> UDP. ATP + UMP <=> ADP + UDP (R00158, EC 2.7.4.22). Catalysed by uridylate kinase: pyrH (SKTS_10870).
Step 2: UDP <=> UTP. ATP + UDP <=> ADP + UTP (R00156, EC 2.7.4.6). Catalysed by nucleoside-diphosphate kinase: ndk.
Step 3: UTP => CTP. ATP + UTP + Ammonia <=> ADP + Orthophosphate + CTP (R00571, EC 6.3.4.2). Catalysed by CTP synthase: pyrG (SKTS_16200). Alternatively: ATP + UTP + L-Glutamine + H2O <=> ADP + Orthophosphate + CTP + L-Glutamate (R00573, EC 6.3.4.2). Catalysed by CTP synthase: pyrG.
Step 4: CTP <=> CDP. ATP + CDP <=> ADP + CTP (R00570, EC 2.7.4.6). Catalysed by nucleoside-diphosphate kinase: ndk.

[Adenine ribonucleotide biosynthesis, IMP => ADP,ATP (module M00049, complete in this genome)]
Step 1: IMP => N6-(1,2-Dicarboxyethyl)-AMP. GTP + IMP + L-Aspartate <=> GDP + Orthophosphate + N6-(1,2-Dicarboxyethyl)-AMP (R01135, EC 6.3.4.4). Catalysed by adenylosuccinate synthase: purA (SKTS_26500).
Step 2: N6-(1,2-Dicarboxyethyl)-AMP => AMP. N6-(1,2-Dicarboxyethyl)-AMP <=> Fumarate + AMP (R01083, EC 4.3.2.2). Catalysed by adenylosuccinate lyase: purB (SKTS_28900).
Step 3: AMP <=> ADP. ATP + AMP <=> 2 ADP (R00127, EC 2.7.4.3). Catalysed by adenylate kinase: adk (SKTS_11780).
Step 4: ADP <=> ATP. ATP + NDP <=> ADP + Nucleoside triphosphate (R00331, EC 2.7.4.6). Catalysed by nucleoside-diphosphate kinase: ndk.

[Adenine ribonucleotide degradation, AMP => Urate (module M00958, partly present)]
Step 1: AMP => IMP. Reaction R00181.
Step 2: IMP => Inosine. IMP + H2O <=> Inosine + Orthophosphate (R01126, EC 3.1.3.5, 3.1.3.-). Catalysed by 5'/3'-nucleotidase: surE (SKTS_24570); GMP/IMP 5'-nucleotidase: SKTS_24380.
Step 3: From the substrate of step 1: AMP => Adenosine. AMP + H2O <=> Adenosine + Orthophosphate (R00183, EC 3.1.3.5). Catalysed by 5'/3'-nucleotidase: surE.
Step 4: Adenosine => Inosine. Adenosine + H2O <=> Inosine + Ammonia (R01560, EC 3.5.4.4). Catalysed by purine-nucleoside/S-methyl-5'-thioadenosine phosphorylase / adenosine deaminase: SKTS_26380.
Step 5: Inosine <=> Hypoxanthine. Inosine + Orthophosphate <=> Hypoxanthine + alpha-D-Ribose 1-phosphate (R01863, EC 2.4.2.1). Catalysed by purine-nucleoside/S-methyl-5'-thioadenosine phosphorylase / adenosine deaminase: SKTS_26380; purine/pyrimidine-nucleoside phosphorylase: SKTS_30220.
Step 6: Hypoxanthine => Xanthine. Reaction R01768 or R01769.
Step 7: Xanthine => Urate. Reaction R02103 or R02107.

[Guanine ribonucleotide degradation, GMP => Urate (module M00959, partly present)]
Step 1: GMP => Guanosine. GMP + H2O <=> Guanosine + Orthophosphate (R01227, EC 3.1.3.5, 3.1.3.-). Catalysed by 5'/3'-nucleotidase: surE; GMP/IMP 5'-nucleotidase: SKTS_24380.
Step 2: Guanosine <=> Guanine. Guanosine + Orthophosphate <=> Guanine + alpha-D-Ribose 1-phosphate (R02147, EC 2.4.2.1). Catalysed by purine-nucleoside/S-methyl-5'-thioadenosine phosphorylase / adenosine deaminase: SKTS_26380; purine/pyrimidine-nucleoside phosphorylase: SKTS_30220.
Step 3: Guanine => Xanthine. Reaction R01676.
Step 4: Xanthine => Urate. Reaction R02103 or R02107.

[Further reactions]
* AMP => Adenine. AMP + H2O <=> Adenine + D-Ribose 5-phosphate (R00182, EC 3.2.2.4). Catalysed by pyrimidine/purine-5'-nucleotide nucleosidase: SKTS_15130.
* Hypoxanthine => IMP. IMP + Diphosphate <=> Hypoxanthine + 5-Phospho-alpha-D-ribose 1-diphosphate (R01132, EC 2.4.2.8). Catalysed by hypoxanthine phosphoribosyltransferase: SKTS_24610.
* dGTP => Deoxyguanosine. dGTP + H2O <=> Deoxyguanosine + Triphosphate (R01856, EC 3.1.5.1). Catalysed by dGTPase: SKTS_03460.
* dGMP => Deoxyguanosine. dGMP + H2O <=> Deoxyguanosine + Orthophosphate (R01968, EC 3.1.3.5, 3.1.3.89). Catalysed by 5'/3'-nucleotidase: surE; 5'-nucleotidase: SKTS_08100.
* Guanine => GMP. GMP + Diphosphate <=> Guanine + 5-Phospho-alpha-D-ribose 1-diphosphate (R01229, EC 2.4.2.8). Catalysed by hypoxanthine phosphoribosyltransferase: SKTS_24610.
* dGMP <=> dGDP. ATP + dGMP <=> ADP + dGDP (R02090, EC 2.7.4.8). Catalysed by guanylate kinase: gmk.
* CMP => Cytosine. CMP + H2O <=> Cytosine + D-Ribose 5-phosphate (R00510, EC 3.2.2.10). Catalysed by pyrimidine/purine-5'-nucleotide nucleosidase: SKTS_15130.
* Uracil => UMP. UMP + Diphosphate <=> Uracil + 5-Phospho-alpha-D-ribose 1-diphosphate (R00966, EC 2.4.2.9). Catalysed by pyrimidine operon attenuation protein / uracil phosphoribosyltransferase: pyrR (SKTS_02540).
* UMP => Uridine. UMP + H2O <=> Uridine + Orthophosphate (R00963, EC 3.1.3.5). Catalysed by 5'/3'-nucleotidase: surE.
* UMP => Uracil. UMP + H2O <=> Uracil + D-Ribose 5-phosphate (R12955, EC 3.2.2.10). Catalysed by pyrimidine/purine-5'-nucleotide nucleosidase: SKTS_15130.
* Uridine <=> Uracil. Uridine + Orthophosphate <=> Uracil + alpha-D-Ribose 1-phosphate (R01876, EC 2.4.2.2). Catalysed by purine/pyrimidine-nucleoside phosphorylase: SKTS_30220.
* CMP => Cytidine. CMP + H2O <=> Cytidine + Orthophosphate (R00511, EC 3.1.3.5). Catalysed by 5'/3'-nucleotidase: surE.
* CMP <=> CDP. ATP + CMP <=> ADP + CDP (R00512, EC 2.7.4.25). Catalysed by CMP/dCMP kinase: cmk (SKTS_07220).
* Cytidine <=> Cytosine. Cytidine + Orthophosphate <=> Cytosine + alpha-D-Ribose 1-phosphate (R02296, EC 2.4.2.2). Catalysed by purine/pyrimidine-nucleoside phosphorylase: SKTS_30220.
* dCMP => dUMP. dCMP + H2O <=> dUMP + Ammonia (R01663, EC 3.5.4.12). Catalysed by dCMP deaminase: SKTS_19130.
* dUMP => dUDP. ATP + dUMP <=> ADP + dUDP (R02098, EC 2.7.4.9). Catalysed by dTMP kinase: tmk.
* dUMP => Deoxyuridine. dUMP + H2O <=> Deoxyuridine + Orthophosphate (R02102, EC 3.1.3.5, 3.1.3.89). Catalysed by 5'/3'-nucleotidase: surE; 5'-nucleotidase: SKTS_08100.
* dCMP => Deoxycytidine. dCMP + H2O <=> Deoxycytidine + Orthophosphate (R01664, EC 3.1.3.5, 3.1.3.89). Catalysed by 5'/3'-nucleotidase: surE; 5'-nucleotidase: SKTS_08100.
* dCMP <=> dCDP. ATP + dCMP <=> ADP + dCDP (R01665, EC 2.7.4.25). Catalysed by CMP/dCMP kinase: cmk.
* dCTP => dUTP. dCTP + H2O <=> dUTP + Ammonia (R02325, EC 3.5.4.13). Catalysed by dCTP deaminase: dcd (SKTS_20000).
* dTMP => Thymidine. dTMP + H2O <=> Thymidine + Orthophosphate (R01569, EC 3.1.3.5, 3.1.3.89). Catalysed by 5'/3'-nucleotidase: surE; 5'-nucleotidase: SKTS_08100.
* dTMP => Thymine. dTMP + H2O <=> Thymine + 2-Deoxy-D-ribose 1-phosphate (R12956, EC 3.2.2.10). Catalysed by pyrimidine/purine-5'-nucleotide nucleosidase: SKTS_15130.
* Thymidine <=> Thymine. Thymidine + Orthophosphate <=> Thymine + 2-Deoxy-D-ribose 1-phosphate (R01570, EC 2.4.2.2). Catalysed by purine/pyrimidine-nucleoside phosphorylase: SKTS_30220.
* dTTP => dTMP. dTTP + H2O <=> dTMP + Diphosphate (R11323, EC 3.6.1.-). Catalysed by nucleoside triphosphate pyrophosphatase: SKTS_00320.
* Adenosine <=> AMP. ATP + Adenosine <=> ADP + AMP (R00185, EC 2.7.1.20). Catalysed by adenosine kinase: SKTS_33750.
* Adenosine <=> Adenine. Adenosine + Orthophosphate <=> Adenine + alpha-D-Ribose 1-phosphate (R01561, EC 2.4.2.1). Catalysed by purine-nucleoside/S-methyl-5'-thioadenosine phosphorylase / adenosine deaminase: SKTS_26380; purine/pyrimidine-nucleoside phosphorylase: SKTS_30220.
* Xanthine => Xanthosine 5'-phosphate. Xanthosine 5'-phosphate + Diphosphate <=> Xanthine + 5-Phospho-alpha-D-ribose 1-diphosphate (R02142, EC 2.4.2.8). Catalysed by hypoxanthine phosphoribosyltransferase: SKTS_24610.
* Xanthosine 5'-phosphate => Xanthosine. Xanthosine 5'-phosphate + H2O <=> Xanthosine + Orthophosphate (R02719, EC 3.1.3.5). Catalysed by 5'/3'-nucleotidase: surE.
* Xanthosine <=> Xanthine. Xanthosine + Orthophosphate <=> Xanthine + alpha-D-Ribose 1-phosphate (R02297, EC 2.4.2.1). Catalysed by purine/pyrimidine-nucleoside phosphorylase: SKTS_30220.
* ATP => dATP. ATP + Formate <=> dATP + CO2 + H2O (R11634, EC 1.1.98.6). Catalysed by ribonucleoside-triphosphate reductase (formate): SKTS_29770.
* GTP => dGTP. GTP + Formate <=> dGTP + CO2 + H2O (R11633, EC 1.1.98.6). Catalysed by ribonucleoside-triphosphate reductase (formate): SKTS_29770.
* UTP => UMP. UTP + H2O <=> UMP + Diphosphate (R00662, EC 3.6.1.-). Catalysed by nucleoside triphosphate pyrophosphatase: SKTS_00320; UTP pyrophosphatase: SKTS_16580.
* UTP => dUTP. UTP + Formate <=> dUTP + CO2 + H2O (R11635, EC 1.1.98.6). Catalysed by ribonucleoside-triphosphate reductase (formate): SKTS_29770.
* CTP => CMP. CTP + H2O <=> CMP + Diphosphate (R00515, EC 3.6.1.-). Catalysed by nucleoside triphosphate pyrophosphatase: SKTS_00320.
* CTP => dCTP. CTP + Formate <=> dCTP + CO2 + H2O (R11636, EC 1.1.98.6). Catalysed by ribonucleoside-triphosphate reductase (formate): SKTS_29770.
* XTP => Xanthosine 5'-phosphate. XTP + H2O <=> Xanthosine 5'-phosphate + Diphosphate (R02720, EC 3.6.1.66). Catalysed by XTP/dITP diphosphohydrolase: SKTS_06440.
* dIDP <=> dITP. ATP + dIDP <=> ADP + dITP (R03530, EC 2.7.4.6). Catalysed by nucleoside-diphosphate kinase: ndk.
* dITP => 2'-Deoxyinosine 5'-phosphate. dITP + H2O <=> 2'-Deoxyinosine 5'-phosphate + Diphosphate (R03531, EC 3.6.1.66). Catalysed by XTP/dITP diphosphohydrolase: SKTS_06440.
* 2'-Deoxyinosine 5'-phosphate => Deoxyinosine. 2'-Deoxyinosine 5'-phosphate + H2O <=> Deoxyinosine + Orthophosphate (R12958, EC 3.1.3.5, 3.1.3.89). Catalysed by 5'/3'-nucleotidase: surE; 5'-nucleotidase: SKTS_08100.
* IDP <=> ITP. ATP + IDP <=> ADP + ITP (R00722, EC 2.7.4.6). Catalysed by nucleoside-diphosphate kinase: ndk.
* dAMP <=> dADP. ATP + dAMP <=> ADP + dADP (R01547, EC 2.7.4.3). Catalysed by adenylate kinase: adk.
* dAMP => Deoxyadenosine. dAMP + H2O <=> Deoxyadenosine + Orthophosphate (R02088, EC 3.1.3.5, 3.1.3.89). Catalysed by 5'/3'-nucleotidase: surE; 5'-nucleotidase: SKTS_08100.

[Modules complete in this genome]
* Adenine ribonucleotide biosynthesis, IMP => ADP,ATP (M00049)
* Guanine ribonucleotide biosynthesis, IMP => GDP,GTP (M00050)
* Pyrimidine ribonucleotide biosynthesis, UMP => UDP/UTP,CDP/CTP (M00052)
* Deoxyribonucleotide biosynthesis, ADP/GDP/CDP/UDP => dATP/dGTP/dCTP/dUTP (M00053)
* Pyrimidine deoxyribonucleotide biosynthesis, UDP => dTTP (M00938)
